One subsystem of GCF_964250005.1 (pascalaldo/bigg_models_data), a genome-scale metabolic model of an organism or community that the file does not name: 12 reactions and 9 genes.
The model file names no subsystems; reactions are grouped by the subsystem or pathway that their identifiers have in BiGG, VMH, KEGG or MetaCyc, so a group may be only a fragment of its pathway.

- Butanol + Nicotinamide adenine dinucleotide phosphate → Butanal + H+ + Nicotinamide adenine dinucleotide phosphate - reduced in the cytosol. Alcohol dehydrogenase (butanol) NADP depnedent (EC 1.1.1.-, 1.1.1.1, 1.1.1.188, 1.1.1.2, 1.1.1.21), encoded by CLOINNGCF_964250005_07430.
- R R 2 3 Butanediol + Nicotinamide adenine dinucleotide ⇌ R Acetoin + H+ + Nicotinamide adenine dinucleotide - reduced in the cytosol. R R  butanediol dehydrogenase (EC 1.1.1.4), encoded by CLOINNGCF_964250005_04400 or CLOINNGCF_964250005_04575.
- R Acetoin + Nicotinamide adenine dinucleotide → Diacetyl + H+ + Nicotinamide adenine dinucleotide - reduced in the cytosol. Acetoin dehydrogenase (EC 1.1.1.303), encoded by CLOINNGCF_964250005_09245.
- Diacetyl + Nicotinamide adenine dinucleotide - reduced + H+ → R Acetoin + Nicotinamide adenine dinucleotide in the cytosol. ACTD_1, encoded by CLOINNGCF_964250005_07505.
- R Acetoin + Nicotinamide adenine dinucleotide phosphate → Diacetyl + H+ + Nicotinamide adenine dinucleotide phosphate - reduced in the cytosol. Acetoin dehydrogenase, encoded by CLOINNGCF_964250005_09245.
- Diacetyl + Nicotinamide adenine dinucleotide - reduced + H+ → S-acetoin + Nicotinamide adenine dinucleotide in the cytosol. SAOR, encoded by CLOINNGCF_964250005_07505.
- R Acetoin ⇌ S-acetoin in the cytosol. ARSR, no gene assigned.
- ATP + Butyrate (n-C4:0) ⇌ ADP + Butanoyl phosphate in the cytosol. Butyrate kinase (EC 2.7.2.7), no gene assigned.
- Butanoyl-CoA + Phosphate ⇌ Butanoyl phosphate + Coenzyme A in the cytosol. Phosphate butyryltransferase (EC 2.3.1.19), encoded by CLOINNGCF_964250005_01930.
- Acetoacetyl-CoA + H+ + Nicotinamide adenine dinucleotide phosphate - reduced ⇌ (S)-3-Hydroxybutanoyl-CoA + Nicotinamide adenine dinucleotide phosphate in the cytosol. 3-Hydroxybutanoyl-CoA:NADP+ oxidoreductase (EC 1.1.1.157, 1.1.1.35), encoded by CLOINNGCF_964250005_09295.
- CO2 + H2O ⇌ H+ + Bicarbonate in the cytosol. HCO3 equilibration reaction (EC 4.2.1.1), encoded by CLOINNGCF_964250005_09645 (can also be spontaneous).
- Crotonoyl-CoA + H+ + Nicotinamide adenine dinucleotide phosphate - reduced → Butanoyl-CoA + Nicotinamide adenine dinucleotide phosphate in the cytosol. T2ECR, encoded by CLOINNGCF_964250005_09310.

Genes: CLOINNGCF_964250005_09245, CLOINNGCF_964250005_07505, CLOINNGCF_964250005_07430, CLOINNGCF_964250005_04400, CLOINNGCF_964250005_04575, CLOINNGCF_964250005_09295, CLOINNGCF_964250005_09645, CLOINNGCF_964250005_01930, CLOINNGCF_964250005_09310

Subsystem: Butanoate metabolism